Cofactor and Prosthetic Group Biosynthesis in Escherichia coli (part 1 of 2)
Subsystem of Escherichia coli (SysBioChalmers/MESBcourse), a genome-scale metabolic model of Escherichia coli. It holds 226 reactions and 191 genes.

1. acyl-carrier protein synthase (ACPS1), EC 2.7.8.7
   apoprotein + CoA → acyl carrier protein + H+ + Adenosine 3',5'-bisphosphate  (cytoplasm)
   Genes: ECD_03324 or ECD_02457

2. 4-amino-4-deoxychorismate synthase (ADCS), EC 2.6.1.85
   chorismate + L-Glutamine → 4-amino-4-deoxychorismate + L-Glutamate  (cytoplasm)
   Genes: ECD_03211 and ECD_01782

3. 4-aminobenzoate synthase (ADCL), EC 4.1.3.38
   4-amino-4-deoxychorismate → 4-Aminobenzoate + H+ + Pyruvate  (cytoplasm)
   Genes: ECD_01092

4. dihydropteroate synthase (DHPS2), EC 2.5.1.15
   4-Aminobenzoate + 6-hydroxymethyl-dihydropterin pyrophosphate → Dihydropteroate + Diphosphate  (cytoplasm)
   Genes: ECD_03042

5. dihydrofolate synthase (DHFS), EC 6.3.2.12, 6.3.2.17
   ATP + Dihydropteroate + L-Glutamate → ADP + 7,8-Dihydrofolate + H+ + Phosphate  (cytoplasm)
   Genes: ECD_02240

6. dihydrofolate reductase (DHFR), EC 1.5.1.3
   7,8-Dihydrofolate + H+ + NADPH ⇌ NADP+ + 5,6,7,8-Tetrahydrofolate  (cytoplasm)
   Genes: ECD_01575 or ECD_00052

7. 1-deoxy-D-xylulose 5-phosphate synthase (DXPS), EC 2.2.1.7
   Glyceraldehyde 3-phosphate + H+ + Pyruvate → CO2 + 1-deoxy-D-xylulose 5-phosphate  (cytoplasm)
   Genes: ECD_00368

8. 1-deoxy-D-xylulose reductoisomerase (DXPRIi), EC 1.1.1.267
   1-deoxy-D-xylulose 5-phosphate + H+ + NADPH → 2-C-methyl-D-erythritol 4-phosphate + NADP+  (cytoplasm)
   Genes: ECD_00171

9. 2-C-methyl-D-erythritol 4-phosphate cytidylyltransferase (MEPCT), EC 2.7.7.60
   2-C-methyl-D-erythritol 4-phosphate + CTP + H+ → 4-(cytidine 5'-diphospho)-2-C-methyl-D-erythritol + Diphosphate  (cytoplasm)
   Genes: ECD_02597

10. 4-(cytidine 5'-diphospho)-2-C-methyl-D-erythritol kinase (CDPMEK), EC 2.7.1.148
   4-(cytidine 5'-diphospho)-2-C-methyl-D-erythritol + ATP → 2-phospho-4-(cytidine 5'-diphospho)-2-C-methyl-D-erythritol + ADP + H+  (cytoplasm)
   Genes: ECD_01183

11. 2-C-methyl-D-erythritol 2,4-cyclodiphosphate synthase (MECDPS), EC 4.6.1.12
   2-phospho-4-(cytidine 5'-diphospho)-2-C-methyl-D-erythritol → 2-C-methyl-D-erythritol 2,4-cyclodiphosphate + CMP  (cytoplasm)
   Genes: ECD_02596

12. 2C methyl D erythritol 2 4 cyclodiphosphate dehydratase (MECDPDH2)
   2-C-methyl-D-erythritol 2,4-cyclodiphosphate + NADH → 1-hydroxy-2-methyl-2-(E)-butenyl 4-diphosphate + H2O + NAD+  (cytoplasm)
   Genes: ECBD_1171

13. 1-hydroxy-2-methyl-2-(E)-butenyl 4-diphosphate reductase (dmpp) (DMPPS), EC 1.17.1.2
   1-hydroxy-2-methyl-2-(E)-butenyl 4-diphosphate + H+ + NADH → Dimethylallyl diphosphate + H2O + NAD+  (cytoplasm)
   Genes: ECD_00033

14. dimethylallyltranstransferase (DMATT), EC 2.5.1.1
   Dimethylallyl diphosphate + Isopentenyl diphosphate → Geranyl diphosphate + Diphosphate  (cytoplasm)
   Genes: ECD_00369

15. geranyltranstransferase (GRTT), EC 2.5.1.10
   Geranyl diphosphate + Isopentenyl diphosphate → Farnesyl diphosphate + Diphosphate  (cytoplasm)
   Genes: ECD_00369

16. Heme O synthase (HEMEOS), EC 2.5.1.-
   Farnesyl diphosphate + H2O + Protoheme → Heme O + Diphosphate  (cytoplasm)
   Genes: ECD_00379

17. Octaprenyl pyrophosphate synthase (OCTDPS), EC 2.5.1.90
   Farnesyl diphosphate + 5 Isopentenyl diphosphate → all-trans-Octaprenyl diphosphate + 5 Diphosphate  (cytoplasm)
   Genes: ECD_03052

18. 1,4-dihydroxy-2-naphthoate octaprenyltransferase (DHNAOT4), EC 2.5.1.74
   1,4-Dihydroxy-2-naphthoate + H+ + all-trans-Octaprenyl diphosphate → 2-Demethylmenaquinol 8 + CO2 + Diphosphate  (cytoplasm)
   Genes: ECD_03815

19. S-adenosylmethione:2-demthylmenaquinole methyltransferase (menaquinone 8) (AMMQLT8), EC 2.1.1.163
   2-Demethylmenaquinol 8 + S-Adenosyl-L-methionine → S-Adenosyl-L-homocysteine + H+ + Menaquinol 8  (cytoplasm)
   Genes: ECD_03726

20. Hydroxybenzoate octaprenyltransferase (HBZOPT), EC 2.5.1.39
   4-Hydroxybenzoate + all-trans-Octaprenyl diphosphate → 3-Octaprenyl-4-hydroxybenzoate + Diphosphate  (cytoplasm)
   Genes: ECD_03912

21. Octaprenyl-hydroxybenzoate decarboxylase (OPHBDC), EC 4.1.1.98
   3-Octaprenyl-4-hydroxybenzoate + H+ → 2-Octaprenylphenol + CO2  (cytoplasm)
   Genes: ECD_03734 and ECD_02236

22. 2-Octaprenylphenol hydroxylase (OPHHX)
   2-Octaprenylphenol + 0.5 O2 → 2-Octaprenyl-6-hydroxyphenol  (cytoplasm)
   Genes: ECD_03728

23. 2-octaprenyl-6-hydroxyphenol methylase (OHPHM), EC 2.1.1.222
   2-Octaprenyl-6-hydroxyphenol + S-Adenosyl-L-methionine → 2-Octaprenyl-6-methoxyphenol + S-Adenosyl-L-homocysteine + H+  (cytoplasm)
   Genes: ECD_02158

24. 2-octaprenyl-6-methoxyphenol hydroxylase (OMPHHX)
   2-Octaprenyl-6-methoxyphenol + 0.5 O2 → 2-Octaprenyl-6-methoxy-1,4-benzoquinol  (cytoplasm)
   Genes: ECD_02739

25. 2-Octaprenyl-6-methoxy-benzoquinol methylase (OMBZLM), EC 2.1.1.201
   2-Octaprenyl-6-methoxy-1,4-benzoquinol + S-Adenosyl-L-methionine → 2-Octaprenyl-3-methyl-6-methoxy- 1,4-benzoquinol + S-Adenosyl-L-homocysteine + H+  (cytoplasm)
   Genes: ECD_03726

26. 2-Octaprenyl-3-methyl-6-methoxy-1,4-benzoquinol hydroxylase (OMMBLHX)
   2-Octaprenyl-3-methyl-6-methoxy- 1,4-benzoquinol + 0.5 O2 → 2-Octaprenyl-3-methyl-5-hydroxy-6-methoxy-1,4-benzoquinol  (cytoplasm)
   Genes: ECD_00630

27. 3-Dimethylubiquinonol 3-methyltransferase (DMQMT), EC 2.1.1.64
   2-Octaprenyl-3-methyl-5-hydroxy-6-methoxy-1,4-benzoquinol + S-Adenosyl-L-methionine → S-Adenosyl-L-homocysteine + H+ + Ubiquinol-8  (cytoplasm)
   Genes: ECD_02158

28. 2-Octaprenyl-3-methyl-6-methoxy-1,4-benzoquinol hydroxylase (anaerobic) (OMMBLHX3)
   2-Octaprenyl-3-methyl-6-methoxy- 1,4-benzoquinol + 2 ATP + 3 H2O + NAD+ → 2-Octaprenyl-3-methyl-5-hydroxy-6-methoxy-1,4-benzoquinol + 2 ADP + 3 H+ + NADH + 2 Phosphate  (cytoplasm)

29. 2-octaprenyl-6-methoxyphenol hydroxylase (anaerobic) (OMPHHX3)
   2-Octaprenyl-6-methoxyphenol + 2 ATP + 3 H2O + NAD+ → 2-Octaprenyl-6-methoxy-1,4-benzoquinol + 2 ADP + 3 H+ + NADH + 2 Phosphate  (cytoplasm)

30. 2-Octaprenylphenol hydroxylase (anaerobic) (OPHHX3)
   2-Octaprenylphenol + 2 ATP + 3 H2O + NAD+ → 2-Octaprenyl-6-hydroxyphenol + 2 ADP + 3 H+ + NADH + 2 Phosphate  (cytoplasm)

31. Undecaprenyl diphosphate synthase (UDCPDPS), EC 2.5.1, 2.5.1.31, 2.5.1.
   Farnesyl diphosphate + 8 Isopentenyl diphosphate → 8 Diphosphate + Undecaprenyl diphosphate  (cytoplasm)
   Genes: ECD_00172

32. isopentenyl-diphosphate D-isomerase (IPDDI), EC 5.3.3.2
   Isopentenyl diphosphate ⇌ Dimethylallyl diphosphate  (cytoplasm)
   Genes: ECD_02721

33. 1-hydroxy-2-methyl-2-(E)-butenyl 4-diphosphate reductase (ipdp) (IPDPS), EC 1.17.1.2
   1-hydroxy-2-methyl-2-(E)-butenyl 4-diphosphate + H+ + NADH → H2O + Isopentenyl diphosphate + NAD+  (cytoplasm)
   Genes: ECD_00033

34. 2C-methyl-D-erythritol 2,4 cyclodiphosphate dehydratase (MECDPDH5)
   2-C-methyl-D-erythritol 2,4-cyclodiphosphate + 2 Flavodoxin reduced + H+ → 2 flavodoxin semi oxidized + 1-hydroxy-2-methyl-2-(E)-butenyl 4-diphosphate + H2O  (cytoplasm)
   Genes: (ECD_02727 and ECD_02407) or (ECD_00641 and ECD_02407)

35. Pyridoxine 5'-phosphate synthase (PDX5PS)
   1-deoxy-D-xylulose 5-phosphate + NAD+ + O-Phospho-4-hydroxy-L-threonine → CO2 + 2 H2O + H+ + NADH + Pyridoxine 5'-phosphate + Phosphate  (cytoplasm)
   Genes: ECD_00056 and ECD_02458

36. pyridoxine 5'-phosphate oxidase (anaerboic (PDX5PO2)
   NAD+ + Pyridoxine 5'-phosphate → H+ + NADH + Pyridoxal 5'-phosphate  (cytoplasm)

37. D-alanine transaminase (ALATA_D2)
   D-Alanine + Pyridoxal 5'-phosphate → Pyridoxamine 5'-phosphate + Pyruvate  (cytoplasm)
   Genes: ECD_02443 or ECD_00875

38. hypothetical enyme (HYPOE), EC 3.1.3.74
   H2O + Pyridoxamine 5'-phosphate → Phosphate + Pyridoxamine  (cytoplasm)

39. pyridoxamine kinase (PYDAMK), EC 2.7.1.35
   ATP + Pyridoxamine → ADP + H+ + Pyridoxamine 5'-phosphate  (cytoplasm)
   Genes: ECD_02318

40. pyridoxamine 5'-phosphate oxidase (PYAM5PO), EC 1.4.3.5
   H2O + O2 + Pyridoxamine 5'-phosphate → Hydrogen peroxide + Ammonium + Pyridoxal 5'-phosphate  (cytoplasm)
   Genes: ECD_01608

41. alanine transaminase (ALATA_L2)
   L-Alanine + Pyridoxal 5'-phosphate → Pyridoxamine 5'-phosphate + Pyruvate  (cytoplasm)
   Genes: ECD_00875 or ECD_02443

42. Pyridoxal 5-phosphate phosphatase (PYDXPP), EC 3.1.3.74
   H2O + Pyridoxal 5'-phosphate → Phosphate + Pyridoxal  (cytoplasm)
   Genes: ECD_00398 or ECD_03705

43. pyridoxal kinase (PYDXK), EC 2.7.1.35
   ATP + Pyridoxal → ADP + H+ + Pyridoxal 5'-phosphate  (cytoplasm)
   Genes: ECD_01606 or ECD_02318

44. pyridoxine 5'-phosphate oxidase (PDX5POi), EC 1.4.3.5
   O2 + Pyridoxine 5'-phosphate → Hydrogen peroxide + Pyridoxal 5'-phosphate  (cytoplasm)
   Genes: ECD_01608

45. Pyridoxine 5 phosphate phosphatase (PDXPP), EC 3.1.3.74
   H2O + Pyridoxine 5'-phosphate → Phosphate + Pyridoxine  (cytoplasm)

46. pyridoxine kinase (PYDXNK), EC 2.7.1.35
   ATP + Pyridoxine → ADP + H+ + Pyridoxine 5'-phosphate  (cytoplasm)
   Genes: ECD_02318

47. thiazole phosphate synthesis (THZPSN)
   ATP + L-Cysteine + 1-deoxy-D-xylulose 5-phosphate + L-Tyrosine → 4-Hydroxy-benzyl-alcohol + 4-Methyl-5-(2-phosphoethyl)-thiazole + L-Alanine + AMP + CO2 + H2O + H+ + Diphosphate  (cytoplasm)
   Genes: ECBD_1154 and ECBD_4040 and ECBD_4043 and ECBD_4042 and ECBD_3238 and ECBD_4041

48. thiamine-phosphate diphosphorylase (TMPPP), EC 2.5.1.3
   2-Methyl-4-amino-5-hydroxymethylpyrimidine diphosphate + 4-Methyl-5-(2-phosphoethyl)-thiazole + H+ → Diphosphate + Thiamin monophosphate  (cytoplasm)
   Genes: ECD_03870

49. thiamine-phosphate kinase (TMPK), EC 2.7.4.16
   ATP + Thiamin monophosphate → ADP + Thiamine diphosphate  (cytoplasm)
   Genes: ECD_00365

50. thiamin pyrophosphatase (TDP), EC 3.6.1, 3.6.1.-, 3.6.1.15
   H2O + Thiamine diphosphate → H+ + Phosphate + Thiamin monophosphate  (cytoplasm)
   Genes: ECD_01132

51. ThDP adenylyl transferase (ThDPAT), EC 2.7.7
   ADP + H+ + Thiamine diphosphate → adenosine thiamine triphosphate + Phosphate  (cytoplasm)

52. 8-amino-7-oxononanoate synthase (AOXSr2), EC 2.3.1.47
   L-Alanine + Pimeloyl-[acyl-carrier protein] → 8-Amino-7-oxononanoate + acyl carrier protein + CO2  (cytoplasm)
   Genes: ECD_00743

53. adenosylmethionine-8-amino-7-oxononanoate transaminase (AMAOTr), EC 2.6.1.62
   8-Amino-7-oxononanoate + S-Adenosyl-L-methionine ⇌ S-Adenosyl-4-methylthio-2-oxobutanoate + 7,8-Diaminononanoate  (cytoplasm)
   Genes: ECD_00741

54. dethiobiotin synthase (DBTS), EC 6.3.3.3
   ATP + CO2 + 7,8-Diaminononanoate → ADP + Dethiobiotin + 3 H+ + Phosphate  (cytoplasm)
   Genes: ECD_00745

55. Biotin synthase (BTS5)
   [2Fe-2S] iron-sulfur cluster + S-Adenosyl-L-methionine + Dethiobiotin → [2Fe-1S] desulfurated iron-sulfur cluster + Biotin + 5'-Deoxyadenosine + H+ + L-Methionine  (cytoplasm)
   Genes: ECD_00742

56. ISC [2Fe-2S] regeneration (I2FE2SR)
   [2Fe-1S] desulfurated iron-sulfur cluster + IscS with bound sulfur + IscU scaffold protein → 4 H+ + IscS sulfur acceptor protein + IscU with bound [2Fe-2S] cluster  (cytoplasm)
   Genes: ECD_02422 and ECD_02421

57. ISC Cysteine desulfuration (ICYSDS)
   L-Cysteine + IscS sulfur acceptor protein → L-Alanine + IscS with bound sulfur  (cytoplasm)
   Genes: ECD_02422

58. ISC [2Fe-2S] Synthesis (I2FE2SS)
   FADH2 + 2 Fe2+ + 2 IscS with bound sulfur + IscU scaffold protein → FAD + 6 H+ + 2 IscS sulfur acceptor protein + IscU with bound [2Fe-2S] cluster  (cytoplasm)
   Genes: ECD_03682 and ECD_02422 and ECD_02421

59. ISC [2Fe-2S] Synthesis II (I2FE2SS2)
   FADH2 + 2 Fe2+ + 2 IscS with bound sulfur + IscU with bound [2Fe-2S] cluster → FAD + 6 H+ + 2 IscS sulfur acceptor protein + IscU with two bound [2Fe-2S] clusters  (cytoplasm)
   Genes: ECD_03682 and ECD_02422 and ECD_02421

60. ISC [4Fe-4S] Reduction (I4FE4SR)
   FADH2 + 2 H+ + IscU with two bound [2Fe-2S] clusters → FAD + IscU with bound [4Fe-4S] cluster  (cytoplasm)
   Genes: ECD_02421

61. ISC [4Fe-4S] Transfer (I4FE4ST)
   4 H+ + IscU with bound [4Fe-4S] cluster → [4Fe-4S] iron-sulfur cluster + IscU scaffold protein  (cytoplasm)
   Genes: ECD_02420 and ECD_02421

62. iron-sulfur cluster damage (peroxide, spontaneous) (FESD1s)
   2 [4Fe-4S] iron-sulfur cluster + Hydrogen peroxide + 2 H+ → 2 [3Fe-4S] damaged iron-sulfur cluster + 2 Fe3+ + 2 H2O  (cytoplasm)
   Genes: none (spontaneous)

63. iron-sulfur cluster repair (FESR)
   [3Fe-4S] damaged iron-sulfur cluster + Fe2+ → [4Fe-4S] iron-sulfur cluster  (cytoplasm)
   Genes: ECD_04081

64. iron-sulfur cluster damage (nitrous oxide, spontaneous) (FESD2s)
   2 [4Fe-4S] iron-sulfur cluster + 2 H+ + 2 Nitric oxide → 2 [3Fe-4S] damaged iron-sulfur cluster + 2 Fe3+ + H2O + Nitrous oxide  (cytoplasm)
   Genes: none (spontaneous)

65. Fe(III) reduction (FE3Ri)
   FADH2 + 2 Fe3+ → FAD + 2 Fe2+ + 2 H+  (cytoplasm)
   Genes: ECD_03735

66. Ferrochelatase (FCLT), EC 4.99.1.1
   Fe2+ + Protoporphyrin → 2 H+ + Protoheme  (cytoplasm)
   Genes: ECD_00426

67. SUF [2Fe-2S] Synthesis (S2FE2SS)
   ATP + FADH2 + 2 Fe2+ + H2O + SufBCD scaffold complex + 2 SufSE with bound sulfur → ADP + FAD + 7 H+ + Phosphate + SufBCD with bound [2Fe-2S] cluster + 2 SufSE sulfur acceptor complex  (cytoplasm)
   Genes: ECD_03682 and ECD_01652 and ECD_01651 and ECD_01650 and ECD_01648 and ECD_01649

68. SUF [2Fe-2S] Synthesis II (S2FE2SS2)
   ATP + FADH2 + 2 Fe2+ + H2O + SufBCD with bound [2Fe-2S] cluster + 2 SufSE with bound sulfur → ADP + FAD + 7 H+ + Phosphate + SufBCD with two bound [2Fe-2S] clusters + 2 SufSE sulfur acceptor complex  (cytoplasm)
   Genes: ECD_03682 and ECD_01652 and ECD_01651 and ECD_01650 and ECD_01648 and ECD_01649

69. SUF [4Fe-4S] Reduction (S4FE4SR)
   FADH2 + 2 H+ + SufBCD with two bound [2Fe-2S] clusters → FAD + SufBCD with bound [4Fe-4S] cluster  (cytoplasm)
   Genes: ECD_01652 and ECD_01651 and ECD_01650

70. SUF Cysteine desulfuration (SCYSDS)
   L-Cysteine + SufSE sulfur acceptor complex → L-Alanine + SufSE with bound sulfur  (cytoplasm)
   Genes: ECD_01648 and ECD_01649

71. SUF [2Fe-2S] regeneration (S2FE2SR)
   [2Fe-1S] desulfurated iron-sulfur cluster + ATP + H2O + SufBCD scaffold complex + SufSE with bound sulfur → ADP + 5 H+ + Phosphate + SufBCD with bound [2Fe-2S] cluster + SufSE sulfur acceptor complex  (cytoplasm)
   Genes: ECD_01652 and ECD_01651 and ECD_01650 and ECD_01648 and ECD_01649

72. sirohydrochlorin ferrochelatase (SHCHF), EC 4.99.1.4
   Fe2+ + sirohydrochlorin → 3 H+ + Siroheme  (cytoplasm)
   Genes: ECD_03219

73. Lipoate synthase (LIPOS)
   [4Fe-4S] iron-sulfur cluster + 2 S-Adenosyl-L-methionine + H+ + NAD+ + octanoate (protein bound) → [2Fe-2S] iron-sulfur cluster + 2 5'-Deoxyadenosine + 2 Fe2+ + lipoate (protein bound) + 2 L-Methionine + NADH  (cytoplasm)
   Genes: ECD_00597

74. 5'-deoxyadenosine nuclosidase (5DOAN)
   5'-Deoxyadenosine + H2O → 5'-deoxyribose + Adenine  (cytoplasm)
   Genes: ECD_00158

75. ISC [2Fe-2S] Transfer (I2FE2ST)
   4 H+ + IscU with bound [2Fe-2S] cluster → [2Fe-2S] iron-sulfur cluster + IscU scaffold protein  (cytoplasm)
   Genes: ECD_02420 and ECD_02421

76. MoaD sulfuration (nadh, assumed) (MOADSUx)
   IscS with bound sulfur + MoaD Protein with bound AMP + NADH → AMP + IscS sulfur acceptor protein + MoaD Protein with thiocarboxylate + NAD+  (cytoplasm)
   Genes: ECD_02422 and ECD_00751

77. molybdopterin synthase (MPTS)
   cyclic pyranopterin monophosphate + Cu2+ + 2 MoaD Protein with thiocarboxylate → 5 H+ + 2 MoaD Protein with carboxylate + molybdopterin  (cytoplasm)
   Genes: ECD_00751 and ECD_00752

78. molybdopterin synthase sulfurylase (MPTSS)
   ATP + H+ + MoaD Protein with carboxylate → MoaD Protein with bound AMP + Diphosphate  (cytoplasm)
   Genes: ECD_00793

79. molybdopterin adenylyltransferase (MPTAT), EC 2.7.7.75
   ATP + H+ + molybdopterin → adenylated molybdopterin + Diphosphate  (cytoplasm)
   Genes: ECD_00009

80. bis-molybdenum cofactor synthase (BMOCOS)
   molybdenum cofactor + adenylated molybdopterin → AMP + bis-molybdenum cofactor + Cu2+  (cytoplasm)
   Genes: ECD_00794

81. bis-molybdopterin guanine dinucleotide synthase (single GDP) (BMOGDS1)
   bis-molybdenum cofactor + GTP + H+ → bis-molybdopterin mono-guanine dinucleotide + Diphosphate  (cytoplasm)
   Genes: ECD_03743 or (ECD_03743 and ECD_03742)

82. bis-molybdopterin guanine dinucleotide synthase (BMOGDS2)
   bis-molybdopterin mono-guanine dinucleotide + GTP + H+ → bis-molybdopterin guanine dinucleotide + Diphosphate  (cytoplasm)
   Genes: ECD_03743 or (ECD_03743 and ECD_03742)

83. tungsten bispterin cofactor synthase (BWCOS)
   adenylated molybdopterin + tungsten binding cofactor → AMP + tungsten bispterin cofactor + Cu2+  (cytoplasm)
   Genes: ECD_00794

84. tungsten bispterin guanine dinucleotide synthase (single GDP) (BWCOGDS1)
   tungsten bispterin cofactor + GTP + H+ → tungsten bispterin cofactor mono-guanine dinucleotide + Diphosphate  (cytoplasm)
   Genes: ECD_03743 or (ECD_03743 and ECD_03742)

85. tungsten bispterin guanine dinucleotide synthase (BWCOGDS2)
   tungsten bispterin cofactor mono-guanine dinucleotide + GTP + H+ → tungsten bispterin cofactor guanine dinucleotide + Diphosphate  (cytoplasm)
   Genes: ECD_03743 or (ECD_03743 and ECD_03742)

86. molybdenum cofactor synthase (MOCOS)
   2 H+ + Molybdate + adenylated molybdopterin → AMP + Cu2+ + H2O + molybdenum cofactor  (cytoplasm)
   Genes: ECD_00794

87. molybdopterin cytidine dinucleotide synthase (MOCDS)
   CTP + H+ + molybdenum cofactor → molybdopterin cytosine dinucleotide + Diphosphate  (cytoplasm)
   Genes: ECD_02710

88. molybdopterin guanine dinucleotide synthase (MOGDS)
   GTP + H+ + molybdenum cofactor → molybdopterin guanine dinucleotide + Diphosphate  (cytoplasm)
   Genes: ECD_03743 or (ECD_03743 and ECD_03742)

89. tungsten pterin cofactor synthase (WCOS)
   2 H+ + adenylated molybdopterin + tungstate → AMP + Cu2+ + H2O + tungsten binding cofactor  (cytoplasm)
   Genes: ECD_00794

90. thiazole phosphate synthesis (THZPSN3)
   ATP + dehydroglycine + 1-deoxy-D-xylulose 5-phosphate + H+ + IscS with bound sulfur + NADPH → 4-Methyl-5-(2-phosphoethyl)-thiazole + AMP + CO2 + 2 H2O + IscS sulfur acceptor protein + NADP+ + Diphosphate  (cytoplasm)
   Genes: ECD_02422 and ECD_03869 and ECD_03866 and ECD_00371 and ECD_03868

91. gamma-glutamylcysteine synthetase (GLUCYS), EC 6.3.2.2
   ATP + L-Cysteine + L-Glutamate → ADP + gamma-L-Glutamyl-L-cysteine + H+ + Phosphate  (cytoplasm)
   Genes: ECD_02543

92. glutathione synthetase (GTHS), EC 6.3.2.3
   ATP + gamma-L-Glutamyl-L-cysteine + Glycine → ADP + Reduced glutathione + H+ + Phosphate  (cytoplasm)
   Genes: ECD_02777

93. formaldehyde glutathione ligase (spontaneous) (FALGTHLs), EC 4.4.1.22
   Formaldehyde + Reduced glutathione ⇌ hydroxymethylglutathione  (cytoplasm)
   Genes: none (spontaneous)

94. formaldehyde dehydrogenase (FALDH2), EC 1.1.1, 1.1.1.284
   hydroxymethylglutathione + NAD+ ⇌ S-Formylglutathione + H+ + NADH  (cytoplasm)
   Genes: ECD_00310

95. S-Formylglutathione hydralase (SFGTHi), EC 3.1.2.12
   S-Formylglutathione + H2O → Formate + Reduced glutathione + H+  (cytoplasm)
   Genes: ECD_02083 or ECD_00309

96. glutathione oxidoreductase (GTHOr), EC 1.8.1.7
   Oxidized glutathione + H+ + NADPH ⇌ 2 Reduced glutathione + NADP+  (cytoplasm)
   Genes: ECD_03349

97. Glutamyl-tRNA synthetase (GLUTRS), EC 6.1.1, 6.1.1.17, 6.1.1.24
   ATP + L-Glutamate + tRNA (Glu) → AMP + L-Glutamyl-tRNA(Glu) + Diphosphate  (cytoplasm)
   Genes: ECD_02306

98. glutamyl-tRNA reductase (GLUTRR), EC 1.2.1.70
   L-Glutamyl-tRNA(Glu) + H+ + NADPH → L-Glutamate 1-semialdehyde + NADP+ + tRNA (Glu)  (cytoplasm)
   Genes: ECD_01185

99. glutamate-1-semialdehyde aminotransferase (G1SAT), EC 5.4.3.8
   L-Glutamate 1-semialdehyde ⇌ 5-Amino-4-oxopentanoate  (cytoplasm)
   Genes: ECD_00153

100. porphobilinogen synthase (PPBNGS), EC 4.2.1.24
   2 5-Amino-4-oxopentanoate → 2 H2O + H+ + Porphobilinogen  (cytoplasm)
   Genes: ECD_00319

101. hydroxymethylbilane synthase (HMBS), EC 2.5.1.61, 4.3.1.8
   H2O + 4 Porphobilinogen → Hydroxymethylbilane + 4 Ammonium  (cytoplasm)
   Genes: ECD_03680

102. uroporphyrinogen-III synthase (UPP3S), EC 4.2.1.75
   Hydroxymethylbilane → H2O + Uroporphyrinogen III  (cytoplasm)
   Genes: ECD_03679

103. uroporphyrinogen methyltransferase (UPP3MT), EC 2.1.1.107
   2 S-Adenosyl-L-methionine + Uroporphyrinogen III → 2 S-Adenosyl-L-homocysteine + dihydrosirohydrochlorin + H+  (cytoplasm)
   Genes: ECD_03678 or ECD_03219

104. Sirohydrochlorin cobaltochelatase (DSCLCOCH), EC 4.99.1.3
   Co2+ + dihydrosirohydrochlorin → Cobalt-precorrin-2 + 2 H+  (cytoplasm)
   Genes: ECBD_0380

105. sirohydrochlorin dehydrogenase (NAD) (SHCHD2), EC 1.3.1.76
   dihydrosirohydrochlorin + NAD+ → H+ + NADH + sirohydrochlorin  (cytoplasm)
   Genes: ECD_03219

106. uroporphyrinogen decarboxylase (uroporphyrinogen III) (UPPDC1), EC 4.1.1.37
   4 H+ + Uroporphyrinogen III → 4 CO2 + Coproporphyrinogen III  (cytoplasm)
   Genes: ECD_03874

107. coproporphyrinogen oxidase (O2 required) (CPPPGO), EC 1.3.3.3
   Coproporphyrinogen III + 2 H+ + O2 → 2 CO2 + 2 H2O + Protoporphyrinogen IX  (cytoplasm)
   Genes: ECD_02336

108. protoporphyrinogen oxidase (aerobic) (PPPGO), EC 1.3.3.4
   1.5 O2 + Protoporphyrinogen IX → 3 H2O + Protoporphyrin  (cytoplasm)
   Genes: ECD_03741